One subsystem of 1282.4634 (emmamglass/PATHGENN), a genome-scale metabolic model of Staphylococcus epidermidis: 8 reactions and 12 genes.
The model file names no subsystems; reactions are grouped by the subsystem or pathway that their identifiers have in BiGG, VMH, KEGG or MetaCyc, so a group may be only a fragment of its pathway.
Identifiers like dat:HRM2_08670 are KEGG genes, often of other species, which seem to stand in for this genome's matching genes.

1. Protein-N(pai)-phosphohistidine:sugar N(pai)-phosphotransferase, EC 2.7.1.69
   D-Mannitol + Protein N-pros-phosphohistidine <-> 1-O-phosphonato-D-mannitol + Protein histidine  (cytosol)
   Genes: dat:HRM2_08670

2. Protein-N(pai)-phosphohistidine:sugar N(pai)-phosphotransferase, EC 2.7.1.69
   D-Fructose + Protein N-pros-phosphohistidine <-> D-fructose-1-phosphate + Protein histidine  (cytosol)
   Genes: seps:DP17_1160 or ser:SERP0359

3. Fructose-1-Phosphate Kinase, EC 2.7.1.56
   ATP + D-fructose-1-phosphate <-> D-fructose-1,6-bisphosphate + ADP + H+  (cytosol)
   Genes: ser:SERP0358

4. D-Fructose 1-phosphate D-glyceraldehyde-3-phosphate-lyase, EC 4.1.2.13
   D-fructose-1-phosphate <-> Glycerone-phosphate + D-Glyceraldehyde  (cytosol)
   Genes: ser:SERP1732 or sep:SE2156

5. D-mannose-6-phosphate aldose-ketose-isomerase, EC 5.3.1.8
   D-mannose-6-phosphate <-> 6-O-phosphonato-beta-D-fructofuranose  (cytosol)
   Genes: ser:SERP2261 or sep:SE1743

6. ATP:D-fructose 6-phosphotransferase, EC 2.7.1.1, 2.7.1.4
   ATP + D-Fructose <-> ADP + H+ + 6-O-phosphonato-beta-D-fructofuranose  (cytosol)
   Genes: seps:DP17_582

7. beta-D-Fructan fructohydrolase, EC 3.2.1.80
   Levan + H2O <-> D-Fructose  (cytosol)
   Genes: marf:CJ739_2575

8. D-Allose-6-Phosphate Aldose-Ketose-Isomerase, EC 5.3.1.-
   D-Allose 6-phosphate <-> Allulose 6-phosphate  (cytosol)
   Genes: pcay:FRD00_24375 or twi:Thewi_0157

Subsystem: Fructose and mannose metabolism